AGORA2 Salmonella enterica subsp enterica serovar Enteritidis str CDC 2010K 1884: Valine, leucine, and isoleucine metabolism
Organism: Salmonella enterica subsp enterica serovar Enteritidis str CDC 2010K 1884
31 reactions and 33 genes.

1. acyl-CoA dehydrogenase (Isobutiryl-CoA) (ACOADH2), EC 1.3.8.1
   2 isobutyryl-CoA(4-) + O2 → 2 2-Methylprop-2-enoyl-CoA + 2 H2O  (cytosol)
   Genes: SEEE1884_RS30580

2. 2-Methylpropanoyl-coa[c]:(acceptor) 2,3-oxidoreductase (IBCOAMPO), EC 1.3.8.1, 1.3.8.7, 1.3.99.12
   FAD + isobutyryl-CoA(4-) ⇌ 2-Methylprop-2-enoyl-CoA + FADH2  (cytosol)
   Genes: SEEE1884_RS38705

3. dihydroxy-acid dehydratase (2,3-dihydroxy-3-methylbutanoate) (DHAD1), EC 4.2.1.9
   (R)-2,3-Dihydroxy-3-methylbutanoate → 3-methyl-2-oxobutanoate + H2O  (cytosol)
   Genes: 882873.3.1397.peg or 882873.3.3435.peg

4. 3-methyl-2-oxobutanoate synthase (3MOBS), EC 2.3.3.13, 4.1.3.12
   3-Carboxy-3-hydroxy-4-methylpentanoate + CoA + H+ ⇌ 3-methyl-2-oxobutanoate + Acetyl-CoA + H2O  (cytosol)
   Genes: 882873.3.471.peg

5. Valine Transaminase (VALTA), EC 2.6.1.42, 2.6.1.6
   2-Oxoglutarate + L-valine ⇌ 3-methyl-2-oxobutanoate + L-glutamate  (cytosol)
   Genes: 882873.3.1396_18.peg

6. Valine-pyruvate aminotransferase, reversible (VPAMTr), EC 2.6.1.66
   Pyruvate + L-valine ⇌ 3-methyl-2-oxobutanoate + L-alanine  (cytosol)
   Genes: 882873.3.3287.peg

7. Isoleucine Transaminase (ILETA), EC 2.6.1.42
   2-Oxoglutarate + L-isoleucine ⇌ 3-methyl-2-oxopentanoate + L-glutamate  (cytosol)
   Genes: 882873.3.1396_18.peg

8. 2-oxoisovalerate dehydrogenase (acylating; 3-methyl-2-oxopentanoate) (OIVD3), EC 1.2.1.25
   3-methyl-2-oxopentanoate + CoA + NAD+ → 2-methylbutanoyl-CoA(4-) + CO2 + NADH  (cytosol)

9. (S)-2-methylbutanoyl-coa[c]:acceptor 2,3-oxidoreductase (2MECOAOX), EC 1.3.8.1, 1.3.8.7, 1.3.99.12
   2-methylbutanoyl-CoA(4-) + FAD ⇌ 2-methylcrotonoyl-CoA(4-) + FADH2  (cytosol)
   Genes: SEEE1884_RS38705

10. (S)-2-methylbutanoyl-CoA:oxygen 2,3-oxidoreductase (ACOAD20), EC 1.3.8.1
   2 2-methylbutanoyl-CoA(4-) + O2 → 2 2-methylcrotonoyl-CoA(4-) + 2 H2O  (cytosol)
   Genes: SEEE1884_RS30580

11. Leucine Transaminase (LEUTA), EC 2.6.1.42, 2.6.1.6, 2.6.1.67
   2-Oxoglutarate + L-leucine ⇌ 4-methyl-2-oxopentanoate + L-glutamate  (cytosol)
   Genes: 882873.3.1396_18.peg

12. 2-oxoisovalerate dehydrogenase (acylating; 4-methyl-2-oxopentaoate) (OIVD1r), EC 1.2.1.25
   4-methyl-2-oxopentanoate + CoA + NAD+ ⇌ CO2 + Isovaleryl-CoA + NADH  (cytosol)

13. 3 hydroxyisobutyrate dehydrogenase (HIBD), EC 1.1.1.31
   3-hydroxy-2-methylpropanoate + NAD+ → 2-methyl-3-oxopropanoate + H+ + NADH  (cytosol)
   Genes: SEEE1884_RS42295 or SEEE1884_RS31170

14. (2R,3S)-3-methylmalate:NAD+ oxidoreductase (IPMD2)
   D-erythro-3-Methylmalate + NAD+ → 2-Oxobutanoate + CO2 + NADH  (cytosol)
   Genes: 882873.3.470.peg

15. (S)-2-Aceto-2-hydroxybutanoate pyruvate-lyase (carboxylating) (ACHBPL), EC 2.2.1.6
   2-Oxobutanoate + Hydroxy ethyl Thiamin diphosphate ⇌ (S)-2-Aceto-2-hydroxybutanoate + Thiamine diphosphate  (cytosol)
   Genes: 882873.3.1394_6.peg or 882873.3.1395_7.peg or 882873.3.346_7.peg or 882873.3.347_6.peg or 882873.3.473_6.peg or 882873.3.474_7.peg

16. (S)-2-Aceto-2-hydroxybutanoate isomerase (2AHBUTI), EC 1.1.1.86, 5.4.99.3
   (S)-2-Aceto-2-hydroxybutanoate ⇌ (R)-3-Hydroxy-3-methyl-2-oxopentanoate  (cytosol)
   Genes: SEEE1884_RS30825

17. (R)-2,3-Dihydroxy-3-methylpentanoate:NADP+ oxidoreductase (23DHMPO), EC 1.1.1.86
   (R)-2,3-Dihydroxy-3-methylpentanoate + NADP+ ⇌ (R)-3-Hydroxy-3-methyl-2-oxopentanoate + H+ + NADPH  (cytosol)
   Genes: SEEE1884_RS30825

18. ketol-acid reductoisomerase (2-Acetolactate) (KARA2), EC 1.1.1.86
   (S)-2-Aceto-2-hydroxybutanoate + H+ + NADPH ⇌ (R)-2,3-Dihydroxy-3-methylpentanoate + NADP+  (cytosol)
   Genes: 882873.3.1402.peg

19. Dihydroxy-acid dehydratase (2,3-dihydroxy-3-methylpentanoate) (DHAD2), EC 4.2.1.9
   (R)-2,3-Dihydroxy-3-methylpentanoate → 3-methyl-2-oxopentanoate + H2O  (cytosol)
   Genes: 882873.3.1397.peg or 882873.3.3435.peg

20. pyruvatethiamin diphosphate acetaldehydetransferase (ACLS_a), EC 2.2.1.6
   H+ + Pyruvate + Thiamine diphosphate → CO2 + Hydroxy ethyl Thiamin diphosphate  (cytosol)
   Genes: SEEE1884_RS42185 or ((SEEE1884_RS25820 or SEEE1884_RS30785 or SEEE1884_RS26410) and (SEEE1884_RS25815 or SEEE1884_RS30790 or SEEE1884_RS26415)) or SEEE1884_RS26600

21. 2-Acetolactate pyruvate-lyase (carboxylating) (ACLS_b), EC 2.2.1.6
   (S)-2-Acetolactate + Thiamine diphosphate ⇌ Hydroxy ethyl Thiamin diphosphate + Pyruvate  (cytosol)
   Genes: 882873.3.1394_6.peg or 882873.3.1395_7.peg or 882873.3.346_7.peg or 882873.3.347_6.peg or 882873.3.473_6.peg or 882873.3.474_7.peg

22. Lipoamide synthase (LPAMS), EC 1.2.4.1
   S-Acetyldihydrolipoamide + Thiamine diphosphate → Hydroxy ethyl Thiamin diphosphate + lipoamide  (cytosol)
   Genes: SEEE1884_RS26600

23. 3-isopropylmalate dehydrogenase (EC 1.1.1.85) (IPMDr)
   3-Carboxy-2-hydroxy-4-methylpentanoate + NAD+ ⇌ 3-Carboxy-4-methyl-2-oxopentanoate + H+ + NADH  (cytosol)
   Genes: 882873.3.470.peg

24. 2-Oxo-4-methyl-3-carboxypentanoate decarboxylation (OMCDC), EC 1.1.1.85
   3-Carboxy-4-methyl-2-oxopentanoate + H+ → 4-methyl-2-oxopentanoate + CO2  (cytosol)

25. 3-isopropylmalate dehydratase (IPPMIa), EC 4.2.1.33
   3-Carboxy-2-hydroxy-4-methylpentanoate ⇌ 2-Isopropylmaleate + H2O  (cytosol)
   Genes: 882873.3.1332_16.peg or 882873.3.1333_15.peg or 882873.3.468_16.peg or 882873.3.469_15.peg

26. 2-isopropylmalate hydratase (IPPMIb), EC 4.2.1.33
   2-Isopropylmaleate + H2O ⇌ 3-Carboxy-3-hydroxy-4-methylpentanoate  (cytosol)
   Genes: 882873.3.1332_16.peg or 882873.3.1333_15.peg or 882873.3.468_16.peg or 882873.3.469_15.peg

27. ketol-acid reductoisomerase (2,3-dihydroxy-3-methylbutanoate) (KARA1), EC 1.1.1.86
   (R)-2,3-Dihydroxy-3-methylbutanoate + NADP+ ⇌ (S)-2-Acetolactate + H+ + NADPH  (cytosol)
   Genes: 882873.3.1402.peg

28. (S)-2-Acetolactate isomerase (ALACI), EC 5.4.99.3, 1.1.1.86
   (S)-2-Acetolactate ⇌ 2-Oxo-3-hydroxyisovalerate  (cytosol)
   Genes: 882873.3.1402.peg

29. ketol-acid reductoisomerase (2,3-dihydroxy-3-methylbutanoate) (KARA3), EC 1.1.1.86
   (R)-2,3-Dihydroxy-3-methylbutanoate + NADP+ ⇌ 2-Oxo-3-hydroxyisovalerate + H+ + NADPH  (cytosol)
   Genes: 882873.3.1402.peg

30. 2-Methylacetyl-CoA thiolase (MACCOAT), EC 2.3.1.16
   2-methylacetoacetyl-CoA(4-) + CoA → Acetyl-CoA + Propanoyl-CoA  (cytosol)
   Genes: SEEE1884_RS31165 or SEEE1884_RS42290

31. methylmalonate-semialdehyde dehydrogenase (propanol) (MMSAD2), EC 1.2.1.27
   CoA + NAD+ + Propanal → H+ + NADH + Propanoyl-CoA  (cytosol)
   Genes: SEEE1884_RS32810

Genes: SEEE1884_RS30825, SEEE1884_RS38705, 882873.3.471.peg, 882873.3.1394_6.peg, 882873.3.1395_7.peg, 882873.3.346_7.peg, 882873.3.347_6.peg, 882873.3.473_6.peg, 882873.3.474_7.peg, SEEE1884_RS42185, SEEE1884_RS25820, SEEE1884_RS30785, SEEE1884_RS26410, SEEE1884_RS25815, SEEE1884_RS30790, SEEE1884_RS26415, SEEE1884_RS26600, SEEE1884_RS30580, 882873.3.1402.peg, 882873.3.1397.peg, 882873.3.3435.peg, SEEE1884_RS42295, SEEE1884_RS31170, 882873.3.1396_18.peg, 882873.3.470.peg, 882873.3.1332_16.peg, 882873.3.1333_15.peg, 882873.3.468_16.peg, 882873.3.469_15.peg, SEEE1884_RS31165, SEEE1884_RS42290, SEEE1884_RS32810, 882873.3.3287.peg